One subsystem of AGORA2 Bacillus cereus BGSC 6E1, a genome-scale metabolic model of Bacillus cereus BGSC 6E1, version 2.01: 11 reactions and 41 genes.

reaction | equation | compartment | EC | gene rule | PMID
3, 4-Dihydroxyphenylethyleneglycol:NAD+ Oxidoreductase | 3,4-Dihydroxymandelaldehyde + H+ + NADH ⇌ 3,4-Dihydroxyphenylethyleneglycol + NAD+ | cytosol | 1.1.1.1 | BCERE0004_RS28535 or WP_000645285.1 or WP_000021739.1 or BCERE0004_RS10740 or BCERE0004_RS12940 or WP_000444449.1 or WP_001158515.1 or WP_000546073.1 or WP_000644531.1 or BCERE0004_RS21285 | -
3-Hydroxyphenylacetate,NADH:oxygen oxidoreductase (3-hydroxylating) | 3-Hydroxyphenylacetate + H+ + NADH + O2 → (3,4-dihydroxyphenyl)acetate + H2O + NAD+ | cytosol | 1.14.13.3 | BCERE0004_RS09785 | -
4 carboxy 2 hydroxymuconate 6 semialdehyde dehydrogenase | 5-Carboxymethyl-2-hydroxymuconate semialdehyde + H2O + NAD+ → 5-Carboxymethyl-2-hydroxymuconate + 2 H+ + NADH | cytosol | 1.1.1.312 | BCERE0004_RS09815 | -
4-hydroxyphenylacetate,nadh[c]:oxygen oxidoreductase (3-hydroxylating) | 4-hydroxyphenylacetate + H+ + NADH + O2 → (3,4-dihydroxyphenyl)acetate + H2O + NAD+ | cytosol | 1.14.13.3 | BCERE0004_RS09785 | -
3-Maleylpyruvate cis-trans-isomerase | Maleylpyruvate ⇌ 3-Fumarylpyruvate | cytosol | - | WP_033681063.1 or WP_001214198.1 or WP_000710047.1 | -
prephenate dehydrogenase | NAD+ + Prephenate → 3-(4-hydroxyphenyl)pyruvate + CO2 + NADH | cytosol | 1.3.1.12 | 526970.3.4187_15.peg | -
4-Hydroxyphenylpyruvate:Oxygen Oxidoreductase | 3-(4-hydroxyphenyl)pyruvate + O2 → CO2 + homogentisate | cytosol | 1.13.11.27 | (BCERE0004_RS01205 or WP_000810913.1) or (BCERE0004_RS01205 or WP_000810913.1) | -
Homogentisate:Oxygen 1, 2-Oxidoreductase (Decyclizing) | homogentisate + O2 → 4-maleylacetoacetate + H+ | cytosol | 1.13.11.5 | BCERE0004_RS01215 or WP_000499919.1 | -
Tyrosine Transaminase | 2-Oxoglutarate + L-tyrosine ⇌ 3-(4-hydroxyphenyl)pyruvate + L-glutamate | cytosol | 2.6.1.1, 2.6.1.5, 2.6.1.57, 2.6.1.9 | 526970.3.2699_17_20.peg or 526970.3.2699_17_20.peg or 526970.3.2726_21.peg or 526970.3.3190_21.peg or 526970.3.3875_21.peg or 526970.3.3941_21.peg or 526970.3.4066_21.peg or 526970.3.4188_17_20.peg or 526970.3.4188_17_20.peg or 526970.3.4343_21.peg or 526970.3.4630_21.peg or 526970.3.994_21.peg | -
PrephenateNADP+ oxidoreductase(decarboxylating) | NADP+ + Prephenate → 3-(4-hydroxyphenyl)pyruvate + CO2 + NADPH | cytosol | 1.3.1.13 | BCERE0004_RS14020 or WP_001228121.1 | -
ATP:[protein]-L-tyrosine O-phosphotransferase (receptor-type) | ATP + H+ + Protein tyrosine ⇌ Protein Tyrosine Phosphate + ADP | cytosol | - | WP_000886975.1 or WP_000270732.1 or WP_000276083.1 or WP_000485099.1 or WP_000800271.1 or WP_000644074.1 or WP_000655907.1 or WP_012680225.1 or WP_000695323.1 | -

Subsystem: Tyrosine metabolism